Propanoate metabolism in Borrelia afzelii HLJ01
Subsystem of Path2Models BMID000000142692, a genome-scale metabolic model of Borrelia afzelii HLJ01. It holds 5 reactions and 5 genes.
The model assigns no subsystems; reactions are grouped by the KEGG pathway of their KEGG reaction, so a group may be only a fragment of its pathway. Arrows are two-way because the pipeline did not curate directions.

reaction | equation | compartment | EC | gene rule | PMID
Acetyl-CoA:acetyl-CoA C-acetyltransferase | CoA + acetoacetyl-CoA(4-) ⇌ 2 acetyl-CoA(4-) | intracellular | 2.3.1.16, 2.3.1.9 | BafHLJ01_0113 | -
glycerone-phosphate phosphate-lyase (methylglyoxal-forming) | methylglyoxal + phosphate ⇌ glycerone phosphate | intracellular | 4.2.3.3 | BafHLJ01_0395 | -
ATP:propanoate phosphotransferase | ATP + propionate ⇌ propanoyl phosphate + ADP | intracellular | 2.7.2.1, 2.7.2.15 | BafHLJ01_0684 | -
propanoyl-CoA:phosphate propanoyltransferase | CoA + propanoyl phosphate ⇌ propionyl-CoA(4-) + phosphate | intracellular | 2.3.1.8, 2.3.1.n10 | BafHLJ01_0645 | -
2-Hydroxybutyrate:NAD+ oxidoreductase | H(+) + NADH(2-) + 2-oxobutanoate ⇌ 2-hydroxybutyrate + NAD(+) | intracellular | 1.1.1.27 | BafHLJ01_0090 | -

Genes: BafHLJ01_0113, BafHLJ01_0395, BafHLJ01_0645, BafHLJ01_0684, BafHLJ01_0090